O-Antigen nucleotide sugar biosynthesis - Vibrio cholerae O1 El Tor MS6
KEGG pathway vcs00541
Organism: Vibrio cholerae O1 El Tor MS6 (Prokaryotes > Bacteria > other Gammaproteobacteria > Vibrio)
The steps and any description are KEGG's general ones. This genome's genes are matched to them by orthology.
Class: Metabolism > Glycan biosynthesis and metabolism

ADP-LDmanHep biosynthesis, sedoheptulose-7P => ADP-LDmanHep (module M00064, complete in this genome):
(1) Sedoheptulose 7-phosphate <=> D-glycero-beta-D-manno-Heptose 7-phosphate (R05645, EC 5.3.1.28). Catalysed by D-sedoheptulose 7-phosphate isomerase: MS6_1977.
(2) D-glycero-beta-D-manno-Heptose 7-phosphate => D-glycero-beta-D-manno-Heptose 1,7-bisphosphate. ATP + D-glycero-beta-D-manno-Heptose 7-phosphate <=> ADP + D-glycero-beta-D-manno-Heptose 1,7-bisphosphate (R05646, EC 2.7.1.167). Catalysed by D-beta-D-heptose 7-phosphate kinase / D-beta-D-heptose 1-phosphate adenosyltransferase: MS6_2168.
(3) D-glycero-beta-D-manno-Heptose 1,7-bisphosphate => D-glycero-beta-D-manno-Heptose 1-phosphate. D-glycero-beta-D-manno-Heptose 1,7-bisphosphate + H2O <=> D-glycero-beta-D-manno-Heptose 1-phosphate + Orthophosphate (R05647, EC 3.1.3.82). Catalysed by D-glycero-D-manno-heptose 1,7-bisphosphate phosphatase: MS6_0708.
(4) D-glycero-beta-D-manno-Heptose 1-phosphate => ADP-D-glycero-beta-D-manno-heptose. ATP + D-glycero-beta-D-manno-Heptose 1-phosphate <=> Diphosphate + ADP-D-glycero-beta-D-manno-heptose (R05644, EC 2.7.7.70). Catalysed by D-beta-D-heptose 7-phosphate kinase / D-beta-D-heptose 1-phosphate adenosyltransferase: MS6_2168.
(5) ADP-D-glycero-beta-D-manno-heptose <=> ADP-L-glycero-beta-D-manno-heptose (R05176, EC 5.1.3.20). Catalysed by ADP-L-glycero-D-manno-heptose 6-epimerase: MS6_0108.

CMP-KDO biosynthesis, ribulose-5P => CMP-KDO (module M00063, complete in this genome):
(1) D-Ribulose 5-phosphate <=> D-Arabinose 5-phosphate. D-Arabinose 5-phosphate <=> D-Ribulose 5-phosphate (R01530, EC 5.3.1.13). Catalysed by arabinose-5-phosphate isomerase: MS6_2249.
(2) D-Arabinose 5-phosphate => 3-Deoxy-D-manno-octulosonate 8-phosphate. 3-Deoxy-D-manno-octulosonate 8-phosphate + Orthophosphate <=> Phosphoenolpyruvate + D-Arabinose 5-phosphate + H2O (R03254, EC 2.5.1.55). Catalysed by 2-dehydro-3-deoxyphosphooctonate aldolase (KDO 8-P synthase): MS6_1925.
(3) 3-Deoxy-D-manno-octulosonate 8-phosphate => 3-Deoxy-D-manno-octulosonate. 3-Deoxy-D-manno-octulosonate 8-phosphate + H2O <=> 3-Deoxy-D-manno-octulosonate + Orthophosphate (R03350, EC 3.1.3.45). Catalysed by 3-deoxy-D-manno-octulosonate 8-phosphate phosphatase (KDO 8-P phosphatase): MS6_2250.
(4) 3-Deoxy-D-manno-octulosonate => CMP-3-deoxy-D-manno-octulosonate. CTP + 3-Deoxy-D-manno-octulosonate <=> Diphosphate + CMP-3-deoxy-D-manno-octulosonate (R03351, EC 2.7.7.38). Catalysed by 3-deoxy-manno-octulosonate cytidylyltransferase (CMP-KDO synthetase): MS6_1638.

GDP-D-Rha4N biosynthesis, Fru-6P => GDP-D-Rha4N (module M01006, complete in this genome):
(1) D-Fructose 6-phosphate => D-Mannose 6-phosphate. D-Mannose 6-phosphate <=> D-Fructose 6-phosphate (R00772, EC 5.3.1.8). Catalysed by mannose-1-phosphate guanylyltransferase / mannose-6-phosphate isomerase: MS6_0109.
(2) D-Mannose 6-phosphate <=> D-Mannose 1-phosphate (R01818, EC 5.4.2.8). Catalysed by phosphomannomutase: MS6_0110, MS6_A1071.
(3) D-Mannose 1-phosphate <=> GDP-mannose. GTP + D-Mannose 1-phosphate <=> Diphosphate + GDP-mannose (R00885, EC 2.7.7.13). Catalysed by mannose-1-phosphate guanylyltransferase / mannose-6-phosphate isomerase: MS6_0109.
(4) GDP-mannose => GDP-4-dehydro-6-deoxy-D-mannose. GDP-mannose <=> GDP-4-dehydro-6-deoxy-D-mannose + H2O (R00888, EC 4.2.1.47). Catalysed by GDPmannose 4,6-dehydratase: MS6_0111.
(5) GDP-4-dehydro-6-deoxy-D-mannose => GDP-4-amino-4,6-dideoxy-alpha-D-mannose. GDP-4-amino-4,6-dideoxy-alpha-D-mannose + 2-Oxoglutarate <=> GDP-4-dehydro-6-deoxy-D-mannose + L-Glutamate (R10460, EC 2.6.1.102). Catalysed by perosamine synthetase: MS6_0112.

UDP-QuiNAc biosynthesis, UDP-GlcNAc => UDP-QuiNAc (module M01009, complete in this genome):
(1) UDP-N-acetyl-alpha-D-glucosamine => UDP-2-acetamido-4-dehydro-2,6-dideoxyglucose. UDP-N-acetyl-alpha-D-glucosamine <=> UDP-2-acetamido-4-dehydro-2,6-dideoxyglucose + H2O (R10266, EC 4.2.1.135). Catalysed by UDP-N-acetylglucosamine 4,6-dehydratase: MS6_0124.
(2) UDP-2-acetamido-4-dehydro-2,6-dideoxyglucose => UDP-2-acetamido-2,6-dideoxy-alpha-D-glucose. UDP-2-acetamido-4-dehydro-2,6-dideoxyglucose + NADPH + H+ <=> UDP-2-acetamido-2,6-dideoxy-alpha-D-glucose + NADP+ (R12556, EC 1.1.1.426). Catalysed by UDP-N-acetyl-alpha-D-quinovosamine dehydrogenase: MS6_0125. Alternatively: UDP-2-acetamido-4-dehydro-2,6-dideoxyglucose + NADH + H+ <=> UDP-2-acetamido-2,6-dideoxy-alpha-D-glucose + NAD+ (R12760, EC 1.1.1.426). Catalysed by UDP-N-acetyl-alpha-D-quinovosamine dehydrogenase: MS6_0125.

UDP-ManNAcA biosynthesis, UDP-GlcNAc => UDP-ManNAcA (module M01014, complete in this genome):
(1) UDP-N-acetyl-alpha-D-glucosamine <=> UDP-N-acetyl-D-mannosamine (R00420, EC 5.1.3.14). Catalysed by UDP-N-acetylglucosamine 2-epimerase (non-hydrolysing): MS6_0715.
(2) UDP-N-acetyl-D-mannosamine => UDP-N-acetyl-D-mannosaminouronate. UDP-N-acetyl-D-mannosamine + 2 NAD+ + H2O <=> UDP-N-acetyl-D-mannosaminouronate + 2 NADH + 2 H+ (R03317, EC 1.1.1.336). Catalysed by UDP-N-acetyl-D-mannosaminuronic acid dehydrogenase: MS6_0716.

GDP-DDmanHep biosynthesis, sedoheptulose-7P => GDP-DDmanHep (module M01028, partly present):
(1) Sedoheptulose 7-phosphate <=> D-glycero-alpha-D-manno-Heptose 7-phosphate (R09769, EC 5.3.1.28). Catalysed by D-sedoheptulose 7-phosphate isomerase: MS6_1977.
(2) D-glycero-alpha-D-manno-Heptose 7-phosphate => D-glycero-alpha-D-manno-Heptose 1,7-bisphosphate. Reaction R09770. No gene is listed for this step.
(3) D-glycero-alpha-D-manno-Heptose 1,7-bisphosphate => D-glycero-alpha-D-manno-Heptose 1-phosphate. D-glycero-alpha-D-manno-Heptose 1,7-bisphosphate + H2O <=> D-glycero-alpha-D-manno-Heptose 1-phosphate + Orthophosphate (R09771, EC 3.1.3.83). Catalysed by D-glycero-D-manno-heptose 1,7-bisphosphate phosphatase: MS6_0708.
(4) D-glycero-alpha-D-manno-Heptose 1-phosphate => GDP-D-glycero-alpha-D-manno-heptose. Reaction R09772. No gene is listed for this step.

Further reactions:
UDP-glucose => UDP-glucuronate. UDP-glucose + H2O + 2 NAD+ <=> UDP-glucuronate + 2 NADH + 2 H+ (R00286, EC 1.1.1.22). Catalysed by UDPglucose 6-dehydrogenase: MS6_A0824.
N-Acetyl-D-mannosamine => N-Acetyl-D-mannosamine 6-phosphate. ATP + N-Acetyl-D-mannosamine <=> ADP + N-Acetyl-D-mannosamine 6-phosphate (R02705, EC 2.7.1.60). Catalysed by N-acylmannosamine kinase: MS6_1554.
N-Acetylneuraminate => N-Acetyl-D-mannosamine. N-Acetylneuraminate <=> N-Acetyl-D-mannosamine + Pyruvate (R01811, EC 4.1.3.3). Catalysed by N-acetylneuraminate lyase: MS6_1549.
D-Glucose 1-phosphate <=> UDP-glucose. UTP + D-Glucose 1-phosphate <=> Diphosphate + UDP-glucose (R00289, EC 2.7.7.9). Catalysed by UTP--glucose-1-phosphate uridylyltransferase: MS6_0249.
N-Acetyl-alpha-D-glucosamine 1-phosphate => UDP-N-acetyl-alpha-D-glucosamine. UTP + N-Acetyl-alpha-D-glucosamine 1-phosphate <=> Diphosphate + UDP-N-acetyl-alpha-D-glucosamine (R00416, EC 2.7.7.23). Catalysed by bifunctional UDP-N-acetylglucosamine pyrophosphorylase / glucosamine-1-phosphate N-acetyltransferase: MS6_0023.

Modules complete in this genome:
CMP-KDO biosynthesis, ribulose-5P => CMP-KDO (M00063)
ADP-LDmanHep biosynthesis, sedoheptulose-7P => ADP-LDmanHep (M00064)
GDP-D-Rha4N biosynthesis, Fru-6P => GDP-D-Rha4N (M01006)
UDP-QuiNAc biosynthesis, UDP-GlcNAc => UDP-QuiNAc (M01009)
UDP-ManNAcA biosynthesis, UDP-GlcNAc => UDP-ManNAcA (M01014)
